Serinicoccus-marinus (paromita98/RECONSTRUCTION-OF-GENOME-SCALE-METABOLIC-MODEL): L-proline biosynthesis I
Organism: Serinicoccus marinus
9 reactions and 3 genes.

1. ATP:L-glutamate 5-phosphotransferase, EC 2.7.2.11
   ATP + L-Glutamate <=> ADP + L-Glutamyl 5-phosphate  (cytosol)
   Genes: NZ_CP043808_1_2027105_2026083

2. L-glutamate-5-semialdehyde:NADP+ 5-oxidoreductase (phosphorylating), EC 1.2.1.41
   H+ + NADPH + L-Glutamyl 5-phosphate => Phosphate + NADP + L-Glutamate5-semialdehyde  (cytosol)
   Genes: NZ_CP043808_1_2025808_2024807

3. L-glutamate 5-semialdehyde dehydratase (spontaneous)
   L-Glutamate5-semialdehyde => H2O + H+ + 1-Pyrroline-5-carboxylate  (cytosol)

4. L-Proline:NAD+ 5-oxidoreductase, EC 1.5.1.2
   2 H+ + NADH + 1-Pyrroline-5-carboxylate => NAD + L-Proline  (cytosol)

5. proline oxidase, EC 1.5.5.2
   L-Proline + Ubiquinone-8 => H+ + 1-Pyrroline-5-carboxylate + Ubiquinol-8  (cytosol)
   Genes: NZ_CP043808_1_450654_451583

6. L-Proline:NADP+ 5-oxidoreductase, EC 1.5.1.2
   2 H+ + NADPH + 1-Pyrroline-5-carboxylate => NADP + L-Proline  (cytosol)

7. trans-4-Hydroxy-L-proline:NAD+ 5-oxidoreductase, EC 1.5.1.2
   NAD + trans-4-Hydroxy-L-proline => 2 H+ + NADH + 3-Hydroxy-L-1-pyrroline-5-carboxylate  (cytosol)

8. trans-4-Hydroxy-L-proline:NADP+ 5-oxidoreductase, EC 1.5.1.2
   NADP + trans-4-Hydroxy-L-proline => 2 H+ + NADPH + 3-Hydroxy-L-1-pyrroline-5-carboxylate  (cytosol)

9. (S)-4-Amino-5-oxopentanoate:NADP+ 5-oxidoreductase, EC 1.2.1.41
   NADPH + L-Glutamyl 1-phosphate => Phosphate + NADP + L-Glutamate1-semialdehyde  (cytosol)
   Genes: NZ_CP043808_1_2025808_2024807